One subsystem of KBase model GCF_001955715.1, a genome-scale metabolic model of Rhodoferax saidenbachensis: 105 reactions and 20 genes.
The model file names no subsystems; reactions are grouped by the subsystem or pathway that their identifiers have in BiGG, VMH, KEGG or MetaCyc, so a group may be only a fragment of its pathway.

reaction | equation | compartment | EC | gene rule | PMID
Lysophospholipase L1 (2-acylglycerophosphoethanolamine, n-C16:1) (periplasm) | H2O + 1-Acyl-sn-glycero-3-phosphoethanolamine hexadec-9-enoyl <-> H+ + Glycerophosphoethanolamine + hexadecenoate | cytosol | 3.1.1.5 | RS694_RS20050 | -
Lysophospholipase L2 (2-acylglycerophosphoethanolamine, n-C12:0) | H2O + 2-Acyl-sn-glycero-3-phosphoethanolamine dodecanoyl <-> H+ + Glycerophosphoethanolamine + ddca | cytosol | 3.1.1.5 | RS694_RS20050 | -
Lysophospholipase L1 (2-acylglycerophosphoethanolamine, n-C18:1) (periplasm) | H2O + L-2-Lysophosphatidylethanolamine <-> H+ + Glycerophosphoethanolamine + octadecenoate | cytosol | 3.1.1.5 | RS694_RS20050 | -
Lysophospholipase L2 (2-acylglycerophosphoethanolamine, n-C16:0) | H2O + 2-Acyl-sn-glycero-3-phosphoethanolamine (n-C16:0) <-> H+ + Palmitate + Glycerophosphoethanolamine | cytosol | 3.1.1.5 | RS694_RS20050 | -
Lysophospholipase L1 (2-acylglycerophosphotidate, n-C16:0) (periplasm) | H2O + 1-hexadecanoyl-sn-glycerol 3-phosphate <-> 2 H+ + Glycerol-3-phosphate + Palmitate | cytosol | 3.1.1.5 | RS694_RS20050 | -
Lysophospholipase L2 (2-acylglycerophosphotidate, n-C12:0) | H2O + 2-dodecanoyl-sn-glycerol 3-phosphate <-> 2 H+ + Glycerol-3-phosphate + ddca | cytosol | 3.1.1.5 | RS694_RS20050 | -
Lysophospholipase L1 (2-acylglycerophosphotidate, n-C12:0) (periplasm) | H2O + 1-dodecanoyl-sn-glycerol 3-phosphate <-> H+ + Glycerol-3-phosphate + ddca | cytosol | 3.1.1.5 | RS694_RS20050 | -
Lysophospholipase L2 (2-acylglycerophosphotidate, n-C18:1) | H2O + 2-octadec-11-enoyl-sn-glycerol 3-phosphate <-> 2 H+ + Glycerol-3-phosphate + octadecenoate | cytosol | 3.1.1.5 | RS694_RS20050 | -
Lysophospholipase L1 (2-acylglycerophosphotidate, n-C18:1) (periplasm) | H2O + 1-octadec-11-enoyl-sn-glycerol 3-phosphate <-> 2 H+ + Glycerol-3-phosphate + octadecenoate | cytosol | 3.1.1.5 | RS694_RS20050 | -
sn-Glycerol-3-phosphate:NADP+ 2-oxidoreductase | NADP + Glycerol-3-phosphate <-> NADPH + H+ + Glycerone-phosphate | cytosol | 1.1.1.94 | RS694_RS15750 | -
sn-Glycerol-3-phosphate:NAD+ 2-oxidoreductase | NAD + Glycerol-3-phosphate <-> NADH + H+ + Glycerone-phosphate | cytosol | 1.1.1.8, 1.1.1.94 | RS694_RS15750 | -
sn-Glycerol-3-phosphate:(acceptor) 2-oxidoreductase | FAD + H+ + Glycerol-3-phosphate <-> Glycerone-phosphate + FADH2 | cytosol | 1.1.5.3, 1.1.99.5 | RS694_RS12000 | -
glycerol-3-phosphate acyltransferase (C18:0) | H+ + Glycerol-3-phosphate + Octadecanoyl-ACP -> ACP + 1-octadecanoyl-sn-glycerol 3-phosphate | cytosol | 2.3.1.15 | RS694_RS05160 and RS694_RS14625 | -
Lysophospholipase L1 (2-acylglycerophosphotidate, n-C18:0) (periplasm) | H2O + 1-octadecanoyl-sn-glycerol 3-phosphate <-> H+ + Glycerol-3-phosphate + ocdca | cytosol | 3.1.1.5 | RS694_RS20050 | -
Phosphatidylglycerol synthase (n-C16:0) | Glycerol-3-phosphate + CDP-1,2-dihexadecanoylglycerol <-> CMP + Phosphatidylglycerophosphate dihexadecanoyl | cytosol | 2.7.8.5 | RS694_RS08355 | -
phosphatidylglycerol phosphate phosphatase (n-C16:0) | H2O + Phosphatidylglycerophosphate dihexadecanoyl -> Phosphate + H+ + Phosphatidylglycerol dihexadecanoyl | cytosol | 3.1.3.27 | RS694_RS02270 | -
Phosphatidylglycerol synthase (n-C18:1) | Glycerol-3-phosphate + CDP-1,2-dioctadec-11-enoylglycerol <-> CMP + Phosphatidylglycerophosphate dioctadec-11-enoyl | cytosol | 2.7.8.5 | RS694_RS08355 | -
phosphatidylglycerol phosphate phosphatase (n-C18:1) | H2O + Phosphatidylglycerophosphate dioctadec-11-enoyl -> Phosphate + H+ + Phosphatidylglycerol dioctadec-11-enoyl | cytosol | 3.1.3.27 | RS694_RS02270 | -
Lysophospholipase L2 (2-acylglycerophosphotidate, n-C18:0) | H2O + 2-octadecanoyl-sn-glycerol 3-phosphate <-> 2 H+ + Glycerol-3-phosphate + ocdca | cytosol | 3.1.1.5 | RS694_RS20050 | -
Lysophospholipase L2 (2-acylglycerophosphotidate, n-C16:1) | H2O + 2-hexadec-9-enoyl-sn-glycerol 3-phosphate <-> 2 H+ + Glycerol-3-phosphate + hexadecenoate | cytosol | 3.1.1.5 | RS694_RS20050 | -
glycerol-3-phosphate acyltransferase (C12:0) | Glycerol-3-phosphate + Dodecanoyl-ACP -> ACP + 1-dodecanoyl-sn-glycerol 3-phosphate | cytosol | 2.3.1.15 | RS694_RS05160 and RS694_RS14625 | -
1-tetradecanoyl-sn-glycerol 3-phosphate O-acyltransferase (n-C12:0) | H+ + Dodecanoyl-ACP + 1-dodecanoyl-sn-glycerol 3-phosphate -> ACP + 1,2-didodecanoyl-sn-glycerol 3-phosphate | cytosol | 2.3.1.51 | RS694_RS17150 and RS694_RS07030 and RS694_RS16800 and RS694_RS09575 | -
CDP-diacylglycerol synthetase (n-C12:0) | CTP + 1,2-didodecanoyl-sn-glycerol 3-phosphate <-> PPi + H+ + CDP-1,2-didodecanoylglycerol | cytosol | 2.7.7.41 | RS694_RS07150 and RS694_RS17155 | -
Phosphatidylserine syntase (n-C12:0) | L-Serine + CDP-1,2-didodecanoylglycerol -> CMP + 2 H+ + phosphatidylserine didodecanoyl | cytosol | 2.7.8.8 | RS694_RS07580 | -
Phosphatidylserine decarboxylase (n-C12:0) | 2 H+ + phosphatidylserine didodecanoyl <-> CO2 + phosphatidylethanolamine didodecanoyl | cytosol | 4.1.1.65 | RS694_RS02030 | -
Phosphatidylglycerol synthase (n-C12:0) | Glycerol-3-phosphate + CDP-1,2-didodecanoylglycerol <-> CMP + Phosphatidylglycerophosphate didodecanoyl | cytosol | 2.7.8.5 | RS694_RS08355 | -
phosphatidylglycerol phosphate phosphatase (n-C14:0) | H2O + Phosphatidylglycerophosphate didodecanoyl -> Phosphate + H+ + Phosphatidylglycerol didodecanoyl | cytosol | 3.1.3.27 | RS694_RS02270 | -
diacylglycerol kinase (n-C12:0) | ATP + 1,2-Diacyl-sn-glycerol didodecanoyl <-> ADP + 1,2-didodecanoyl-sn-glycerol 3-phosphate | cytosol | 2.7.1.107 | RS694_RS07540 | -
Phosphatidylglycerol synthase (n-C18:0) | Glycerol-3-phosphate + CDP-1,2-dioctadecanoylglycerol <-> CMP + Phosphatidylglycerophosphate dioctadecanoyl | cytosol | 2.7.8.5 | RS694_RS08355 | -
phosphatidylglycerol phosphate phosphatase (n-C18:0) | H2O + Phosphatidylglycerophosphate dioctadecanoyl -> Phosphate + H+ + Phosphatidylglycerol dioctadecanoyl | cytosol | 3.1.3.27 | RS694_RS02270 | -
Lysophospholipase L2 (2-acylglycerophosphotidate, n-C16:0) | H2O + 2-hexadecanoyl-sn-glycerol 3-phosphate <-> 2 H+ + Glycerol-3-phosphate + Palmitate | cytosol | 3.1.1.5 | RS694_RS20050 | -
glycerol-3-phosphate acyltransferase (C14:0) | Glycerol-3-phosphate + Myristoyl-ACP -> ACP + 1-tetradecanoyl-sn-glycerol 3-phosphate | cytosol | 2.3.1.15 | RS694_RS05160 and RS694_RS14625 | -
1-tetradecanoyl-sn-glycerol 3-phosphate O-acyltransferase (n-C14:0) | H+ + Myristoyl-ACP + 1-tetradecanoyl-sn-glycerol 3-phosphate -> ACP + 1,2-ditetradecanoyl-sn-glycerol 3-phosphate | cytosol | 2.3.1.51 | RS694_RS16800 and RS694_RS17150 and RS694_RS07030 and RS694_RS09575 | -
CDP-diacylglycerol synthetase (n-C14:0) | CTP + 1,2-ditetradecanoyl-sn-glycerol 3-phosphate <-> PPi + H+ + CDP-1,2-ditetradecanoylglycerol | cytosol | 2.7.7.41 | RS694_RS07150 and RS694_RS17155 | -
Phosphatidylserine syntase (n-C14:0) | L-Serine + CDP-1,2-ditetradecanoylglycerol -> CMP + 2 H+ + phosphatidylserine ditetradecanoyl | cytosol | 2.7.8.8 | RS694_RS07580 | -
Phosphatidylserine decarboxylase (n-C14:0) | 2 H+ + phosphatidylserine ditetradecanoyl <-> CO2 + phosphatidylethanolamine ditetradecanoyl | cytosol | 4.1.1.65 | RS694_RS02030 | -
Phosphatidylglycerol synthase (n-C14:0) | Glycerol-3-phosphate + CDP-1,2-ditetradecanoylglycerol <-> CMP + Phosphatidylglycerophosphate ditetradecanoyl | cytosol | 2.7.8.5 | RS694_RS08355 | -
phosphatidylglycerol phosphate phosphatase (n-C14:0) | H2O + Phosphatidylglycerophosphate ditetradecanoyl -> Phosphate + H+ + Phosphatidylglycerol ditetradecanoyl | cytosol | 3.1.3.27 | RS694_RS02270 | -
diacylglycerol kinase (n-C14:0) | ATP + 1,2-Diacyl-sn-glycerol ditetradecanoyl <-> ADP + 1,2-ditetradecanoyl-sn-glycerol 3-phosphate | cytosol | 2.7.1.107 | RS694_RS07540 | -
Lysophospholipase L1 (2-acylglycerophosphotidate, n-C14:0) (periplasm) | H2O + 1-tetradecanoyl-sn-glycerol 3-phosphate <-> H+ + Glycerol-3-phosphate + Myristic acid | cytosol | 3.1.1.5 | RS694_RS20050 | -
glycerol-3-phosphate acyltransferase (C18:1) | 2 H+ + Glycerol-3-phosphate + Octadecenoyl-ACP -> ACP + 1-octadec-11-enoyl-sn-glycerol 3-phosphate | cytosol | 2.3.1.15 | RS694_RS05160 and RS694_RS14625 | -
1-octadec-7-enoyl-sn-glycerol 3-phosphate O-acyltransferase (n-C18:1) | H+ + Octadecenoyl-ACP + 1-octadec-11-enoyl-sn-glycerol 3-phosphate -> ACP + 1,2-dioctadec-11-enoyl-sn-glycerol 3-phosphate | cytosol | 2.3.1.51 | RS694_RS16800 and RS694_RS09575 and RS694_RS07030 and RS694_RS17150 | -
diacylglycerol kinase (n-C18:1) | ATP + 1,2-Diacyl-sn-glycerol dioctadec-11-enoyl <-> ADP + 1,2-dioctadec-11-enoyl-sn-glycerol 3-phosphate | cytosol | 2.7.1.107 | RS694_RS07540 | -
CDP-diacylglycerol synthetase (n-C18:1) | CTP + 1,2-dioctadec-11-enoyl-sn-glycerol 3-phosphate <-> PPi + H+ + CDP-1,2-dioctadec-11-enoylglycerol | cytosol | 2.7.7.41 | RS694_RS07150 and RS694_RS17155 | -
Phosphatidylserine syntase (n-C18:1) | L-Serine + CDP-1,2-dioctadec-11-enoylglycerol -> CMP + 2 H+ + phosphatidylserine dioctadec-11-enoyl | cytosol | 2.7.8.8 | RS694_RS07580 | -
Phosphatidylserine decarboxylase (n-C18:1) | 2 H+ + phosphatidylserine dioctadec-11-enoyl <-> CO2 + phosphatidylethanolamine dioctadec-11-enoyl | cytosol | 4.1.1.65 | RS694_RS02030 | -
Phosphatidylglycerol synthase (n-C14:1) | Glycerol-3-phosphate + CDP-1,2-ditetradec-7-enoylglycerol <-> CMP + Phosphatidylglycerophosphate ditetradec-7-enoyl | cytosol | 2.7.8.5 | RS694_RS08355 | -
phosphatidylglycerol phosphate phosphatase (n-C14:1) | H2O + Phosphatidylglycerophosphate ditetradec-7-enoyl -> Phosphate + H+ + Phosphatidylglycerol ditetradec-7-enoyl | cytosol | 3.1.3.27 | RS694_RS02270 | -
Lysophospholipase L2 (2-acylglycerophosphotidate, n-C14:0) | H2O + 2-tetradecanoyl-sn-glycerol 3-phosphate <-> 2 H+ + Glycerol-3-phosphate + Myristic acid | cytosol | 3.1.1.5 | RS694_RS20050 | -
glycerol-3-phosphate acyltransferase (C14:1) | 2 H+ + Glycerol-3-phosphate + Tetradecenoyl-ACP -> ACP + 1-tetradec-7-enoyl-sn-glycerol 3-phosphate | cytosol | 2.3.1.15 | RS694_RS05160 and RS694_RS14625 | -
Lysophospholipase L1 (2-acylglycerophosphotidate, n-C14:1) (periplasm) | H2O + 1-tetradec-7-enoyl-sn-glycerol 3-phosphate -> 2 H+ + Glycerol-3-phosphate + tetradecenoate | cytosol | 3.1.1.5 | RS694_RS20050 | -
glycerol-3-phosphate acyltransferase (C16:1) | 2 H+ + Glycerol-3-phosphate + Hexadecenoyl-ACP -> ACP + 1-hexadec-9-enoyl-sn-glycerol 3-phosphate | cytosol | 2.3.1.15 | RS694_RS05160 and RS694_RS14625 | -
1-hexadec-7-enoyl-sn-glycerol 3-phosphate O-acyltransferase (n-C16:1) | H+ + Hexadecenoyl-ACP + 1-hexadec-9-enoyl-sn-glycerol 3-phosphate -> ACP + 1,2-dihexadec-9-enoyl-sn-glycerol 3-phosphate | cytosol | 2.3.1.51 | RS694_RS17150 and RS694_RS07030 and RS694_RS16800 and RS694_RS09575 | -
CDP-diacylglycerol synthetase (n-C16:1) | CTP + 1,2-dihexadec-9-enoyl-sn-glycerol 3-phosphate <-> PPi + H+ + CDP-1,2-dihexadec-9-enoylglycerol | cytosol | 2.7.7.41 | RS694_RS07150 and RS694_RS17155 | -
Phosphatidylserine syntase (n-C16:1) | L-Serine + CDP-1,2-dihexadec-9-enoylglycerol -> CMP + 2 H+ + phosphatidylserine dihexadec-9-enoyl | cytosol | 2.7.8.8 | RS694_RS07580 | -
Phosphatidylserine decarboxylase (n-C16:1) | 2 H+ + phosphatidylserine dihexadec-9-enoyl <-> CO2 + phosphatidylethanolamine dihexadec-9enoyl | cytosol | 4.1.1.65 | RS694_RS02030 | -
Phosphatidylglycerol synthase (n-C16:1) | Glycerol-3-phosphate + CDP-1,2-dihexadec-9-enoylglycerol <-> CMP + Phosphatidylglycerophosphate dihexadec-9-enoyl | cytosol | 2.7.8.5 | RS694_RS08355 | -
phosphatidylglycerol phosphate phosphatase (n-C16:1) | H2O + Phosphatidylglycerophosphate dihexadec-9-enoyl -> Phosphate + H+ + Phosphatidylglycerol dihexadec-9-enoyl | cytosol | 3.1.3.27 | RS694_RS02270 | -
diacylglycerol kinase (n-C16:1) | ATP + 1,2-Diacyl-sn-glycerol dihexadec-9-enoyl <-> ADP + 1,2-dihexadec-9-enoyl-sn-glycerol 3-phosphate | cytosol | 2.7.1.107 | RS694_RS07540 | -
Lysophospholipase L1 (2-acylglycerophosphotidate, n-C16:1) (periplasm) | H2O + 1-hexadec-9-enoyl-sn-glycerol 3-phosphate <-> 2 H+ + Glycerol-3-phosphate + hexadecenoate | cytosol | 3.1.1.5 | RS694_RS20050 | -
glycerol-3-phosphate acyltransferase (C16:0) | 2 H+ + Glycerol-3-phosphate + Palmitoyl-ACP -> ACP + 1-hexadecanoyl-sn-glycerol 3-phosphate | cytosol | 2.3.1.15 | RS694_RS05160 and RS694_RS14625 | -
1-hexadecanoyl-sn-glycerol 3-phosphate O-acyltransferase (n-C16:0) | H+ + Palmitoyl-ACP + 1-hexadecanoyl-sn-glycerol 3-phosphate -> ACP + 1,2-dihexadecanoyl-sn-glycerol 3-phosphate | cytosol | 2.3.1.51 | RS694_RS16800 and RS694_RS09575 and RS694_RS07030 and RS694_RS17150 | -
diacylglycerol kinase (n-C16:0) | ATP + 1,2-Diacyl-sn-glycerol dihexadecanoyl <-> ADP + 1,2-dihexadecanoyl-sn-glycerol 3-phosphate | cytosol | 2.7.1.107 | RS694_RS07540 | -
CDP-diacylglycerol synthetase (n-C16:0) | CTP + 1,2-dihexadecanoyl-sn-glycerol 3-phosphate <-> PPi + H+ + CDP-1,2-dihexadecanoylglycerol | cytosol | 2.7.7.41 | RS694_RS07150 and RS694_RS17155 | -
Phosphatidylserine syntase (n-C16:0) | L-Serine + CDP-1,2-dihexadecanoylglycerol -> CMP + 2 H+ + phosphatidylserine dihexadecanoyl | cytosol | 2.7.8.8 | RS694_RS07580 | -
Phosphatidylserine decarboxylase (n-C16:0) | 2 H+ + phosphatidylserine dihexadecanoyl <-> CO2 + phosphatidylethanolamine dihexadecanoyl | cytosol | 4.1.1.65 | RS694_RS02030 | -
Lysophospholipase L1 (2-acylglycerophosphoglycerol, n-C16:1) (periplasm) | H2O + 1-Acyl-sn-glycero-3-phosphoglycerol hexadec-9-enoyl <-> H+ + Glycerophosphoglycerol + hexadecenoate | cytosol | 3.1.1.5 | RS694_RS20050 | -
Glycerophosphodiester phosphodiesterase (Glycerophosphoglycerol) | H2O + Glycerophosphoglycerol -> H+ + Glycerol-3-phosphate + Glycerol | cytosol | 3.1.4.46 | RS694_RS15925 and RS694_RS11460 | -
Lysophospholipase L2 (2-acylglycerophosphoglycerol, n-C12:0) | H2O + 2-Acyl-sn-glycero-3-phosphoglycerol dodecanoyl <-> H+ + ddca + Glycerophosphoglycerol | cytosol | 3.1.1.5 | RS694_RS20050 | -
Lysophospholipase L1 (2-acylglycerophosphoethanolamine, n-C12:0) (periplasm) | H2O + 1-Acyl-sn-glycero-3-phosphoethanolamine dodecanoyl <-> H+ + Glycerophosphoethanolamine + ddca | cytosol | 3.1.1.5 | RS694_RS20050 | -
Lysophospholipase L2 (2-acylglycerophosphoethanolamine, n-C18:1) | H2O + 2-Acyl-sn-glycero-3-phosphoethanolamine octadec-11-enoyl <-> H+ + Glycerophosphoethanolamine + octadecenoate | cytosol | 3.1.1.5 | RS694_RS20050 | -
Lysophospholipase L2 (2-acylglycerophosphoethanolamine, n-C14:0) | H2O + 2-Acyl-sn-glycero-3-phosphoethanolamine tetradecanoyl <-> H+ + Glycerophosphoethanolamine + Myristic acid | cytosol | 3.1.1.5 | RS694_RS20050 | -
Lysophospholipase L2 (2-acylglycerophosphoethanolamine, n-C18:0) | H2O + 2-Acyl-sn-glycero-3-phosphoethanolamine (n-C18:0) <-> H+ + Glycerophosphoethanolamine + ocdca | cytosol | 3.1.1.5 | RS694_RS20050 | -
Lysophospholipase L1 (2-acylglycerophosphoethanolamine, n-C14:0) (periplasm) | H2O + 1-Acyl-sn-glycero-3-phosphoethanolamine tetradecanoyl <-> H+ + Glycerophosphoethanolamine + Myristic acid | cytosol | 3.1.1.5 | RS694_RS20050 | -
sn-Glycero-3-phosphoethanolamine glycerophosphohydrolase | H2O + Glycerophosphoethanolamine -> H+ + Glycerol-3-phosphate + Aminoethanol | cytosol | 3.1.4.2, 3.1.4.46 | RS694_RS15925 and RS694_RS11460 | -
ethanolamine ammonia-lyase (acetaldehyde-forming) | Aminoethanol -> NH3 + Acetaldehyde | cytosol | 4.3.1.7 | RS694_RS17350 or RS694_RS17345 | -
Lysophospholipase L1 (2-acylglycerophosphoethanolamine, n-C16:0) (periplasm) | H2O + 1-Acyl-sn-glycero-3-phosphoethanolamine hexadecanoyl <-> H+ + Palmitate + Glycerophosphoethanolamine | cytosol | 3.1.1.5 | RS694_RS20050 | -
Lysophospholipase L1 (2-acylglycerophosphoglycerol, n-C16:0) (periplasm) | H2O + 1-Acyl-sn-glycero-3-phosphoglycerol hexadecanoyl <-> H+ + Palmitate + Glycerophosphoglycerol | cytosol | 3.1.1.5 | RS694_RS20050 | -
Lysophospholipase L2 (2-acylglycerophosphoglycerol, n-C16:0) | H2O + 2-Acyl-sn-glycero-3-phosphoglycerol hexadecanoyl <-> H+ + Palmitate + Glycerophosphoglycerol | cytosol | 3.1.1.5 | RS694_RS20050 | -
Lysophospholipase L1 (2-acylglycerophosphoglycerol, n-C18:0) (periplasm) | H2O + 1-Acyl-sn-glycero-3-phosphoglycerol octadecanoyl <-> H+ + ocdca + Glycerophosphoglycerol | cytosol | 3.1.1.5 | RS694_RS20050 | -
Lysophospholipase L2 (2-acylglycerophosphoglycerol, n-C18:0) | H2O + 2-Acyl-sn-glycero-3-phosphoglycerol octadecanoyl <-> H+ + ocdca + Glycerophosphoglycerol | cytosol | 3.1.1.5 | RS694_RS20050 | -
Lysophospholipase L1 (2-acylglycerophosphoglycerol, n-C14:1) (periplasm) | H2O + 1-Acyl-sn-glycero-3-phosphoglycerol tetradec-7-enoyl <-> H+ + Glycerophosphoglycerol + tetradecenoate | cytosol | 3.1.1.5 | RS694_RS20050 | -
Lysophospholipase L2 (2-acylglycerophosphoglycerol, n-C14:0) | H2O + 2-Acyl-sn-glycero-3-phosphoglycerol tetradecanoyl <-> H+ + Glycerophosphoglycerol + Myristic acid | cytosol | 3.1.1.5 | RS694_RS20050 | -
Lysophospholipase L2 (2-acylglycerophosphoglycerol, n-C18:1) | H2O + 2-Acyl-sn-glycero-3-phosphoglycerol octadec-11-enoyl <-> H+ + Glycerophosphoglycerol + octadecenoate | cytosol | 3.1.1.5 | RS694_RS20050 | -
Lysophospholipase L1 (2-acylglycerophosphoglycerol, n-C12:0) (periplasm) | H2O + 1-Acyl-sn-glycero-3-phosphoglycerol dodecanoyl <-> H+ + ddca + Glycerophosphoglycerol | cytosol | 3.1.1.5 | RS694_RS20050 | -
Lysophospholipase L1 (2-acylglycerophosphoglycerol, n-C14:0) (periplasm) | H2O + 1-Acyl-sn-glycero-3-phosphoglycerol tetradecanoyl <-> H+ + Glycerophosphoglycerol + Myristic acid | cytosol | 3.1.1.5 | RS694_RS20050 | -
Lysophospholipase L1 (2-acylglycerophosphoglycerol, n-C18:1) (periplasm) | H2O + 1-Acyl-sn-glycero-3-phosphoglycerol octadec-11-enoyl <-> H+ + Glycerophosphoglycerol + octadecenoate | cytosol | 3.1.1.5 | RS694_RS20050 | -
Lysophospholipase L2 (2-acylglycerophosphoglycerol, n-C16:1) | H2O + 2-Acyl-sn-glycero-3-phosphoglycerol hexadec-9-enoyl <-> H+ + Glycerophosphoglycerol + hexadecenoate | cytosol | 3.1.1.5 | RS694_RS20050 | -
Lysophospholipase L2 (2-acylglycerophosphoethanolamine, n-C16:1) | H2O + 2-Acyl-sn-glycero-3-phosphoethanolamine hexadec-9-enoyl <-> H+ + Glycerophosphoethanolamine + hexadecenoate | cytosol | 3.1.1.5 | RS694_RS20050 | -
Lysophospholipase L1 (2-acylglycerophosphoethanolamine, n-C14:1) (periplasm) | H2O + 1-Acyl-sn-glycero-3-phosphoethanolamine tetradec-7-enoyl <-> H+ + Glycerophosphoethanolamine + tetradecenoate | cytosol | 3.1.1.5 | RS694_RS20050 | -
1-tetradec-7-enoyl-sn-glycerol 3-phosphate O-acyltransferase (n-C14:1) | H+ + Tetradecenoyl-ACP + 1-tetradec-7-enoyl-sn-glycerol 3-phosphate -> ACP + 1,2-ditetradec-7-enoyl-sn-glycerol 3-phosphate | cytosol | 2.3.1.51 | RS694_RS16800 and RS694_RS17150 and RS694_RS07030 and RS694_RS09575 | -
diacylglycerol kinase (n-C14:1) | ATP + 1,2-Diacyl-sn-glycerol ditetradec-7-enoyl <-> ADP + 1,2-ditetradec-7-enoyl-sn-glycerol 3-phosphate | cytosol | 2.7.1.107 | RS694_RS07540 | -
CDP-diacylglycerol synthetase (n-C14:1) | CTP + 1,2-ditetradec-7-enoyl-sn-glycerol 3-phosphate <-> PPi + H+ + CDP-1,2-ditetradec-7-enoylglycerol | cytosol | 2.7.7.41 | RS694_RS07150 and RS694_RS17155 | -
Phosphatidylserine syntase (n-C14:1) | L-Serine + CDP-1,2-ditetradec-7-enoylglycerol -> CMP + 2 H+ + phosphatidylserine ditetradec-7-enoyl | cytosol | 2.7.8.8 | RS694_RS07580 | -
Phosphatidylserine decarboxylase (n-C14:1) | 2 H+ + phosphatidylserine ditetradec-7-enoyl <-> CO2 + phosphatidylethanolamine ditetradec-7-enoyl | cytosol | 4.1.1.65 | RS694_RS02030 | -
1-octadecanoyl-sn-glycerol 3-phosphate O-acyltransferase (n-C18:0) | 2 H+ + Octadecanoyl-ACP + 1-octadecanoyl-sn-glycerol 3-phosphate -> ACP + 1,2-dioctadecanoyl-sn-glycerol 3-phosphate | cytosol | 2.3.1.51 | RS694_RS17150 and RS694_RS07030 and RS694_RS16800 and RS694_RS09575 | -
CDP-diacylglycerol synthetase (n-C18:0) | CTP + 1,2-dioctadecanoyl-sn-glycerol 3-phosphate <-> PPi + H+ + CDP-1,2-dioctadecanoylglycerol | cytosol | 2.7.7.41 | RS694_RS07150 and RS694_RS17155 | -
Phosphatidylserine syntase (n-C18:0) | L-Serine + CDP-1,2-dioctadecanoylglycerol -> CMP + 2 H+ + phosphatidylserine dioctadecanoyl | cytosol | 2.7.8.8 | RS694_RS07580 | -
Phosphatidylserine decarboxylase (n-C18:0) | 2 H+ + phosphatidylserine dioctadecanoyl <-> CO2 + phosphatidylethanolamine dioctadecanoyl | cytosol | 4.1.1.65 | RS694_RS02030 | -
diacylglycerol kinase (n-C18:0) | ATP + 1,2-Diacyl-sn-glycerol dioctadecanoyl <-> ADP + 1,2-dioctadecanoyl-sn-glycerol 3-phosphate | cytosol | 2.7.1.107 | RS694_RS07540 | -
sn-Glycero-3-phosphocholine glycerophosphohydrolase | H2O + Glycerophosphocholine -> H+ + Glycerol-3-phosphate + Choline | cytosol | 3.1.4.2, 3.1.4.46 | RS694_RS15925 and RS694_RS11460 | -
Lysophospholipase L2 (2-acylglycerophosphoglycerol, n-C14:1) | H2O + 2-Acyl-sn-glycero-3-phosphoglycerol tetradec-7-enoyl -> H+ + Glycerophosphoglycerol + tetradecenoate | cytosol | 3.1.1.5 | RS694_RS20050 | -
Lysophospholipase L2 (2-acylglycerophosphoethanolamine, n-C14:1) | H2O + 2-Acyl-sn-glycero-3-phosphoethanolamine tetradec-7-enoyl -> H+ + Glycerophosphoethanolamine + tetradecenoate | cytosol | 3.1.1.5 | RS694_RS20050 | -
Lysophospholipase L1 (2-acylglycerophosphoethanolamine, n-C18:0) (periplasm) | H2O + H+ + L-2-Lysophosphatidylethanolamine -> Glycerophosphoethanolamine + ocdca | cytosol | 3.1.1.5 | RS694_RS20050 | -
Lysophospholipase L2 (2-acylglycerophosphotidate, n-C14:1) | H2O + 2-tetradec-7-enoyl-sn-glycerol 3-phosphate -> 2 H+ + Glycerol-3-phosphate + tetradecenoate | cytosol | 3.1.1.5 | RS694_RS20050 | -

Subsystem: Glycerophospholipid metabolism